AGORA2 Escherichia coli KTE94: Zeatin biosynthesis
Organism: Escherichia coli KTE94
3 reactions and 4 genes.

1. 2-Isopentenyl-diphosphate:ATP delta2-isopentenyltransferase (2IPDPIPT)
   ATP + Dimethylallyl diphosphate + H+ <-> Isopentenyladenosine-5-triphosphate + Diphosphate  (cytosol)
   Genes: WP_000764750.1 or WGW_RS06870

2. O-Acetyl-L-serine acetate-lyase (adding N6-substituted adenine) (ASAL)
   O-Acetyl-L-serine + trans-Zeatin <-> Acetate + H+ + Lupinate  (cytosol)
   Genes: WP_001682711.1 or WP_001682606.1

3. 2-Isopentenyl-diphosphate:ADP delta2-isopentenyltransferase (IPDPIPT)
   ADP + Dimethylallyl diphosphate + H+ <-> Isopnetenyladenosine-5-diphosphate + Diphosphate  (cytosol)
   Genes: WGW_RS06870 or WP_000764750.1